One subsystem of bin3.fa_assembly.RAST.mdl (vicru93/Community-scale-metabolic-modelling-in-AD), a genome-scale metabolic model of an organism or community that the file does not name: 4 reactions and 8 genes.
The model file names no subsystems; reactions are grouped by the subsystem or pathway that their identifiers have in BiGG, VMH, KEGG or MetaCyc, so a group may be only a fragment of its pathway.

1. D-Fructose 1-phosphate D-glyceraldehyde-3-phosphate-lyase, EC 4.1.2.13
   D-fructose-1-phosphate <=> Glycerone-phosphate + D-Glyceraldehyde  (cytosol)
   Genes: bin3.fa_assembly.RAST.CDS.2082 and bin3.fa_assembly.RAST.CDS.2082_mRNA
   Rhea 30854, 30852; KEGG R02568; MetaNetX MNXR140842, MNXR99460

2. D-Mannose 6-phosphate 1,6-phosphomutase, EC 5.4.2.8
   D-mannose-6-phosphate <=> D-Mannose1-phosphate  (cytosol)
   Genes: bin3.fa_assembly.RAST.CDS.1364 and bin3.fa_assembly.RAST.CDS.3403_mRNA and bin3.fa_assembly.RAST.CDS.3403 and bin3.fa_assembly.RAST.CDS.1364_mRNA
   Rhea 11143; KEGG R01818; MetaNetX MNXR101729, MNXR138640

3. GTP:alpha-D-mannose-1-phosphate guanylyltransferase, EC 2.7.7.13
   GTP + D-Mannose1-phosphate => PPi + GDP-mannose  (cytosol)
   Genes: bin3.fa_assembly.RAST.CDS.1318 and bin3.fa_assembly.RAST.CDS.1318_mRNA
   Rhea 15232; KEGG R00885; MetaNetX MNXR138572, MNXR101375

4. GDP:D-mannose-1-phosphate guanylyltransferase, EC 2.7.7.22
   GDP + D-Mannose1-phosphate => Phosphate + GDP-mannose  (cytosol)
   Genes: bin3.fa_assembly.RAST.CDS.1318 and bin3.fa_assembly.RAST.CDS.1318_mRNA
   Rhea 12908; KEGG R00883; MetaNetX MNXR101376, MNXR138573

Subsystem: Fructose and mannose metabolism